Cardiolipin Biosynthesis CL(18:1(11Z)/22:5(4Z,7Z,10Z,13Z,16Z)/22:5(4Z,7Z,10Z,13Z,16Z)/16:0) (SMP0094250, PW095271)

Organism: Rattus norvegicus
Category: Metabolite Pathway / Metabolic

Summary:
Cardiolipin (CL) is an important component of the inner mitochondrial membrane where it constitutes about 20% of the total lipid composition. It is essential for the optimal function of numerous enzymes that are involved in mitochondrial energy metabolism (Wikipedia). Cardiolipin biosynthesis occurs mainly in the mitochondria, but there also exists an alternative synthesis route for CDP-diacylglycerol that takes place in the endoplasmic reticulum. This second route may supplement this pathway. All membrane-localized enzymes are coloured dark green in the image. First, dihydroxyacetone phosphate (or glycerone phosphate) from glycolysis is used by the cytosolic enzyme glycerol-3-phosphate dehydrogenase [NAD(+)] to synthesize sn-glycerol 3-phosphate. Second, the mitochondrial outer membrane enzyme glycerol-3-phosphate acyltransferase esterifies an acyl-group to the sn-1 position of sn-glycerol 3-phosphate to form 1-acyl-sn-glycerol 3-phosphate (lysophosphatidic acid or LPA). Third, the enzyme 1-acyl-sn-glycerol-3-phosphate acyltransferase converts LPA into phosphatidic acid (PA or 1,2-diacyl-sn-glycerol 3-phosphate) by esterifying an acyl-group to the sn-2 position of the glycerol backbone. PA is then transferred to the inner mitochondrial membrane to continue cardiolipin synthesis. Fourth, magnesium-dependent phosphatidate cytidylyltransferase catalyzes the conversion of PA into CDP-diacylglycerol. Fifth, CDP-diacylglycerol--glycerol-3-phosphate 3-phosphatidyltransferase synthesizes phosphatidylglycerophosphate (PGP). Sixth, phosphatidylglycerophosphatase and protein-tyrosine phosphatase dephosphorylates PGP to form phosphatidylglycerol (PG). Last, cardiolipin synthase catalyzes the synthesis of cardiolipin by transferring a phosphatidyl group from a second CDP-diacylglycerol to PG. It requires a divalent metal cation cofactor.

Reactions:
1. NADH + Dihydroxyacetone phosphate + Hydrogen Ion => NAD + Glycerol 3-phosphate; enzyme: Glycerol-3-phosphate dehydrogenase [NAD(+)], cytoplasmic (Gpd1l)
2. Glycerol 3-phosphate + cis-Vaccenoyl-CoA => Coenzyme A + LPA(18:1(11Z)/0:0); enzyme: Glycerol-3-phosphate acyltransferase 2, mitochondrial (Gpat2)
3. Osbondoyl-CoA + LPA(18:1(11Z)/0:0) => Coenzyme A + PA(18:1(11Z)/22:5(4Z,7Z,10Z,13Z,16Z)); enzyme: 1-acylglycerol-3-phosphate O-acyltransferase 1
4. Transport: PA(18:1(11Z)/22:5(4Z,7Z,10Z,13Z,16Z)) [Mitochondrial Outer Membrane] => PA(18:1(11Z)/22:5(4Z,7Z,10Z,13Z,16Z)) [Mitochondrial Inner Membrane]
5. Cytidine triphosphate + PA(18:1(11Z)/22:5(4Z,7Z,10Z,13Z,16Z)) => CDP-DG(18:1(11Z)/22:5(4Z,7Z,10Z,13Z,16Z)) + Pyrophosphate; enzyme: Phosphatidate cytidylyltransferase (Cds2); EC 2.7.7.41
6. CDP-DG(18:1(11Z)/22:5(4Z,7Z,10Z,13Z,16Z)) + Glycerol 3-phosphate => Cytidine monophosphate + PGP(18:1(11Z)/22:5(4Z,7Z,10Z,13Z,16Z)); enzyme: CDP-diacylglycerol--glycerol-3-phosphate 3-phosphatidyltransferase (Pgs1); EC 2.7.8.5
7. Water + PGP(18:1(11Z)/22:5(4Z,7Z,10Z,13Z,16Z)) => PG(18:1(11Z)/22:5(4Z,7Z,10Z,13Z,16Z)) + Phosphate; enzyme: Phosphatidylglycerophosphatase and protein-tyrosine phosphatase 1 (Ptpmt1)
8. PG(18:1(11Z)/22:5(4Z,7Z,10Z,13Z,16Z)) + CDP-DG(22:5(4Z,7Z,10Z,13Z,16Z)/16:0) => Cytidine monophosphate + CL(18:1(11Z)/22:5(4Z,7Z,10Z,13Z,16Z)/22:5(4Z,7Z,10Z,13Z,16Z)/16:0); enzyme: Cardiolipin synthase (CMP-forming) (Crls1)

Linked pathways:
Glycolysis via Dihydroxyacetone phosphate

Proteins:
Phosphatidate cytidylyltransferase (Cds2, G3V8W2); Phosphatidylglycerophosphatase and protein-tyrosine phosphatase 1 (Ptpmt1, G3V7B6); CDP-diacylglycerol--glycerol-3-phosphate 3-phosphatidyltransferase (Pgs1, D4A5W8); Cardiolipin synthase (CMP-forming) (Crls1, Q5U2V5); Glycerol-3-phosphate dehydrogenase [NAD(+)] (Gpd1l, D3ZAP9); Glycerol-3-phosphate acyltransferase 2, mitochondrial (Gpat2, D3ZI76); 1-acylglycerol-3-phosphate O-acyltransferase 1

Metabolites:
CDP-DG(18:1(11Z)/22:5(4Z,7Z,10Z,13Z,16Z)); CDP-DG(22:5(4Z,7Z,10Z,13Z,16Z)/16:0); CL(18:1(11Z)/22:5(4Z,7Z,10Z,13Z,16Z)/22:5(4Z,7Z,10Z,13Z,16Z)/16:0); Coenzyme A; Cytidine monophosphate; Cytidine triphosphate; Dihydroxyacetone phosphate; Glycerol 3-phosphate; Hydrogen Ion; LPA(18:1(11Z)/0:0); NAD; NADH; Osbondoyl-CoA; PA(18:1(11Z)/22:5(4Z,7Z,10Z,13Z,16Z)); PG(18:1(11Z)/22:5(4Z,7Z,10Z,13Z,16Z)); PGP(18:1(11Z)/22:5(4Z,7Z,10Z,13Z,16Z)); Phosphate; Pyrophosphate; Water; cis-Vaccenoyl-CoA

References:
PMID 15057822, PMID 22673903, PMID 15489334, PMID 15632090